CAG-269_sp904419495 (ParkinsonLab/Chicken_microbiome), a genome-scale metabolic model of an organism or community that the file does not name: subsystems with one or two reactions (part 2 of 2)

CDP-diacylglycerol biosynthesis I
1. sn-Glycerol-3-phosphate:NAD+ 2-oxidoreductase, EC 1.1.1.94
   H+ + NADH + Glycerone-phosphate → NAD + Glycerol-3-phosphate  (cytosol)
   Genes: k141_634_3698_4648
2. sn-Glycerol-3-phosphate:NADP+ 2-oxidoreductase, EC 1.1.1.94
   H+ + NADPH + Glycerone-phosphate → NADP + Glycerol-3-phosphate  (cytosol)
   Genes: k141_634_3698_4648

CDP-diacylglycerol biosynthesis III
1. sn-Glycerol-3-phosphate:NAD+ 2-oxidoreductase, EC 1.1.1.94
   H+ + NADH + Glycerone-phosphate → NAD + Glycerol-3-phosphate  (cytosol)
   Genes: k141_634_3698_4648
2. sn-Glycerol-3-phosphate:NADP+ 2-oxidoreductase, EC 1.1.1.94
   H+ + NADPH + Glycerone-phosphate → NADP + Glycerol-3-phosphate  (cytosol)
   Genes: k141_634_3698_4648

Dummy subsystem
1. L-cysteinylglycine dipeptidase, EC 3.4.13.18
   H2O + Cys-Gly → Glycine + L-Cysteine  (cytosol)
   Genes: k141_667_7986_9347

L-threonine degradation I
1. propanoyl-CoA:phosphate propanoyltransferase, EC 2.3.1.222
   Phosphate + Propionyl-CoA ⇌ CoA + Propionyl phosphate  (cytosol)
   Genes: k141_622_9895_8906
2. ATP:branched-chain-fatty-acid 1-phosphotransferase, EC 2.7.2.7, 2.7.2.1, 2.7.2.15, 2.7.2.14
   H+ + ATP + Isobutyrate ⇌ ADP + 2-Methylpropionyl phosphate  (cytosol)
   Genes: k141_622_7485_6301 or k141_622_8791_7613

reductive acetyl coenzyme A pathway I (homoacetogenic bacteria)
1. Formate:tetrahydrofolate ligase (ADP-forming), EC 6.3.4.3
   ATP + Formate + Tetrahydrofolate → Phosphate + ADP + 10-Formyltetrahydrofolate  (cytosol)
   Genes: k141_145_214_1869

formate assimilation into 5,10-methylenetetrahydrofolate
1. Formate:tetrahydrofolate ligase (ADP-forming), EC 6.3.4.3
   ATP + Formate + Tetrahydrofolate → Phosphate + ADP + 10-Formyltetrahydrofolate  (cytosol)
   Genes: k141_145_214_1869

folate polyglutamylation
1. Formate:tetrahydrofolate ligase (ADP-forming), EC 6.3.4.3
   ATP + Formate + Tetrahydrofolate → Phosphate + ADP + 10-Formyltetrahydrofolate  (cytosol)
   Genes: k141_145_214_1869

folate transformations I
1. Formate:tetrahydrofolate ligase (ADP-forming), EC 6.3.4.3
   ATP + Formate + Tetrahydrofolate → Phosphate + ADP + 10-Formyltetrahydrofolate  (cytosol)
   Genes: k141_145_214_1869

LWP-GS
1. Formate:tetrahydrofolate ligase (ADP-forming), EC 6.3.4.3
   ATP + Formate + Tetrahydrofolate → Phosphate + ADP + 10-Formyltetrahydrofolate  (cytosol)
   Genes: k141_145_214_1869

pyrimidine nucleobases salvage I
1. UMP:diphosphate phospho-alpha-D-ribosyltransferase, EC 2.4.2.9
   Uracil + PRPP → PPi + H+ + UMP  (cytosol)
   Genes: k141_562_6663_6037

methylglyoxal degradation III
1. Glycerol:NADP+ oxidoreductase, EC 1.1.1.2
   NADP + Glycerol ⇌ H+ + NADPH + D-Glyceraldehyde  (cytosol)
   Genes: k141_648_5800_4655

PRPP biosynthesis
1. ATP:D-ribose-5-phosphate diphosphotransferase, EC 2.7.6.1
   ATP + ribose-5-phosphate → H+ + AMP + PRPP  (cytosol)
   Genes: k141_701_1331_2260
2. ATP:D-ribose-5-phosphate diphosphotransferase, EC 2.7.6.1
   ATP + alpha-D-Ribose 5-phosphate → H+ + AMP + PRPP  (cytosol)
   Genes: k141_701_1331_2260

2'-deoxy-alpha-D-ribose 1-phosphate degradation
1. D-Ribose 1,5-phosphomutase, EC 5.4.2.2, 2.7.5.1
   Ribose 1-phosphate ⇌ ribose-5-phosphate  (cytosol)
   Genes: k141_895_12046_13572
2. D-Ribose 1,5-phosphomutase, EC 5.4.2.2, 2.7.5.1
   Ribose 1-phosphate ⇌ alpha-D-Ribose 5-phosphate  (cytosol)
   Genes: k141_895_12046_13572

galactitol degradation
1. D-tagatose 1,6-bisphosphate D-glyceraldehyde-3-phosphate-lyase (glycerone-phosphate-forming), EC 4.1.2.40
   D-Tagatose 1,6-biphosphate ⇌ Glycerone-phosphate + Glyceraldehyde3-phosphate  (cytosol)
   Genes: k141_414_7794_8717

lactose and galactose degradation I
1. D-tagatose 1,6-bisphosphate D-glyceraldehyde-3-phosphate-lyase (glycerone-phosphate-forming), EC 4.1.2.40
   D-Tagatose 1,6-biphosphate ⇌ Glycerone-phosphate + Glyceraldehyde3-phosphate  (cytosol)
   Genes: k141_414_7794_8717

N-acetyl-D-galactosamine degradation
1. D-tagatose 1,6-bisphosphate D-glyceraldehyde-3-phosphate-lyase (glycerone-phosphate-forming), EC 4.1.2.40
   D-Tagatose 1,6-biphosphate ⇌ Glycerone-phosphate + Glyceraldehyde3-phosphate  (cytosol)
   Genes: k141_414_7794_8717

D-galactosamine and N-acetyl-D-galactosamine degradation
1. D-tagatose 1,6-bisphosphate D-glyceraldehyde-3-phosphate-lyase (glycerone-phosphate-forming), EC 4.1.2.40
   D-Tagatose 1,6-biphosphate ⇌ Glycerone-phosphate + Glyceraldehyde3-phosphate  (cytosol)
   Genes: k141_414_7794_8717

D-tagatose degradation
1. D-tagatose 1,6-bisphosphate D-glyceraldehyde-3-phosphate-lyase (glycerone-phosphate-forming), EC 4.1.2.40
   D-Tagatose 1,6-biphosphate ⇌ Glycerone-phosphate + Glyceraldehyde3-phosphate  (cytosol)
   Genes: k141_414_7794_8717

adenine and adenosine salvage II
1. Adenosine ribohydrolase, EC 3.2.2.1
   H2O + Adenosine → D-Ribose + Adenine  (cytosol)
   Genes: k141_993_5305_6726
2. Adenosine ribohydrolase, EC 3.2.2.1
   H2O + Adenosine ⇌ Adenine + beta-D-Ribofuranose  (cytosol)
   Genes: k141_993_5305_6726

aldoxime degradation
1. Nicotinamide amidohydrolase, EC 3.5.1.19
   H2O + Nicotinamide → NH3 + Niacin  (cytosol)
   Genes: k141_857_3666_2179

4-hydroxymandelate degradation
1. 4-hydroxybenzaldehyde:NAD+ oxidoreductase, EC 1.2.1.28
   H2O + NAD + p-Hydroxybenzaldehyde ⇌ 2 H+ + NADH + 4-Hydroxybenzoate  (cytosol)
   Genes: k141_285_1453_29
2. 3-hydroxybenzaldehyde:NAD+ oxidoreductase, EC 1.2.1.28
   H2O + NAD + 3-Hydroxybenzaldehyde ⇌ 2 H+ + NADH + 3-Hydroxybenzoate  (cytosol)
   Genes: k141_285_1453_29

D-arabinose degradation I
1. glycolaldehyde:NAD+ oxidoreductase, EC 1.2.1.21
   H2O + NAD + Glycolaldehyde ⇌ 2 H+ + NADH + Glycolate  (cytosol)
   Genes: k141_285_1453_29
2. (S)-lactaldehyde:NAD+ oxidoreductase, EC 1.2.1.21
   H2O + NAD + L-Lactaldehyde → 2 H+ + NADH + L-Lactate  (cytosol)
   Genes: k141_285_1453_29

aminopropanol phosphate biosynthesis II
1. L-Threonine:NAD+ oxidoreductase, EC 1.1.1.103
   NAD + L-Threonine → H+ + NADH + L-2-Amino-acetoacetate  (cytosol)
   Genes: k141_456_376_1611 or k141_648_5800_4655

L-threonine degradation II
1. L-Threonine:NAD+ oxidoreductase, EC 1.1.1.103
   NAD + L-Threonine → H+ + NADH + L-2-Amino-acetoacetate  (cytosol)
   Genes: k141_456_376_1611 or k141_648_5800_4655

UDP-beta-L-arabinose biosynthesis I (from UDP-alpha-D-xylose)
1. UDP-L-arabinose 4-epimerase, EC 5.1.3.5
   UDP-L-arabinose ⇌ UDP-xylose  (cytosol)
   Genes: k141_318_3533_4519

photorespiration II
1. 2-Phospho-D-glycerate 2,3-phosphomutase, EC 5.4.2.12
   2-Phospho-D-glycerate ⇌ 3-Phosphoglycerate  (cytosol)
   Genes: k141_973_14379_15908

purine deoxyribonucleosides salvage
1. ATP:dAMP phosphotransferase, EC 2.7.4.3
   H+ + ATP + dAMP ⇌ ADP + dADP  (cytosol)
   Genes: k141_499_4133_4768

myo-inositol degradation I
1. 2-Deoxy-5-keto-D-gluconic acid 6-phosphate Dihydroxyacetone phosphate-lyase, EC 4.1.2.29
   DKHP ⇌ Glycerone-phosphate + 3-Oxopropanoate  (cytosol)
   Genes: k141_414_7794_8714

geranyl diphosphate biosynthesis
1. Dimethylallyl-diphosphate:isopentenyl-diphosphate, EC 2.5.1.1
   Isopentenyldiphosphate + DMAPP ⇌ PPi + H+ + Geranyldiphosphate  (cytosol)
   Genes: k141_193_494_1273

trans, trans-farnesyl diphosphate biosynthesis
1. Dimethylallyl-diphosphate:isopentenyl-diphosphate, EC 2.5.1.1
   Isopentenyldiphosphate + DMAPP ⇌ PPi + H+ + Geranyldiphosphate  (cytosol)
   Genes: k141_193_494_1273
2. Geranyl-diphosphate:isopentenyl-diphosphate geranyltrans-transferase, EC 2.5.1.10
   Isopentenyldiphosphate + Geranyldiphosphate → PPi + H+ + Farnesyldiphosphate  (cytosol)
   Genes: k141_193_392_1252

mono-trans, poly-cis decaprenyl phosphate biosynthesis
1. Dimethylallyl-diphosphate:isopentenyl-diphosphate, EC 2.5.1.1
   Isopentenyldiphosphate + DMAPP ⇌ PPi + H+ + Geranyldiphosphate  (cytosol)
   Genes: k141_193_494_1273

bisabolene biosynthesis (engineered)
1. Dimethylallyl-diphosphate:isopentenyl-diphosphate, EC 2.5.1.1
   Isopentenyldiphosphate + DMAPP ⇌ PPi + H+ + Geranyldiphosphate  (cytosol)
   Genes: k141_193_494_1273
2. Geranyl-diphosphate:isopentenyl-diphosphate geranyltrans-transferase, EC 2.5.1.10
   Isopentenyldiphosphate + Geranyldiphosphate → PPi + H+ + Farnesyldiphosphate  (cytosol)
   Genes: k141_193_392_1252

beta-(1,4)-mannan degradation
1. D-Mannose 6-phosphate 1,6-phosphomutase, EC 5.4.2.8, 2.7.5.7
   D-mannose-6-phosphate ⇌ D-Mannose1-phosphate  (cytosol)
   Genes: k141_895_11938_13647

beta-1,4-D-mannosyl-N-acetyl-D-glucosamine degradation
1. D-Mannose 6-phosphate 1,6-phosphomutase, EC 5.4.2.8, 2.7.5.7
   D-mannose-6-phosphate ⇌ D-Mannose1-phosphate  (cytosol)
   Genes: k141_895_11938_13647

pyridoxal 5'-phosphate biosynthesis I
1. D-erythrose 4-phosphate:NAD+ oxidoreductase, EC 1.2.1.72
   H2O + NAD + D-Erythrose4-phosphate ⇌ 2 H+ + NADH + 4-Phosphoerythronate  (cytosol)
   Genes: k141_973_7898_8887
2. 1-Deoxy-D-xylulose-5-phosphate pyruvate-lyase (carboxylating), EC 2.2.1.7, 4.1.3.37
   H+ + Pyruvate + Glyceraldehyde3-phosphate → CO2 + 1-deoxy-D-xylulose5-phosphate  (cytosol)
   Genes: k141_458_3121_1400

pyrimidine ribonucleosides degradation
1. Uridine:phosphate alpha-D-ribosyltransferase, EC 2.4.2.2, 2.4.2.3
   Phosphate + Uridine ⇌ Uracil + Ribose 1-phosphate  (cytosol)
   Genes: k141_184_1_981
2. 5-fluorouridine:phosphate alpha-D-ribosyltransferase, EC 2.4.2.2, 2.4.2.3
   Ribose 1-phosphate + 5-FU ⇌ Phosphate + 5-Fluorouridine  (cytosol)
   Genes: k141_184_1_981

geranylgeranyl diphosphate biosynthesis
1. trans,trans-Farnesyl-diphosphate:isopentenyl-diphosphate farnesyltranstransferase, EC 2.5.1.29
   Isopentenyldiphosphate + Farnesyldiphosphate → PPi + H+ + Geranylgeranyl diphosphate  (cytosol)
   Genes: k141_193_494_1273

chitin derivatives degradation
1. N-Acetyl-D-glucosamine 1-phosphate 1,6-phosphomutase, EC 5.4.2.3, 2.7.5.2
   N-Acetyl-D-glucosamine 6-phosphate ⇌ N-Acetyl-D-glucosamine1-phosphate  (cytosol)
   Genes: k141_399_18571_19929

ethanol degradation I
1. Propane-1,3-diol:NAD+ 1-oxidoreductase, EC 1.1.1.202
   H+ + NADH + Propanal ⇌ NAD + Optal  (cytosol)
   Genes: k141_456_376_1611 or k141_648_5800_4655

L-valine degradation II
1. Propane-1,3-diol:NAD+ 1-oxidoreductase, EC 1.1.1.202
   H+ + NADH + Propanal ⇌ NAD + Optal  (cytosol)
   Genes: k141_456_376_1611 or k141_648_5800_4655

pyruvate fermentation to ethanol II
1. Propane-1,3-diol:NAD+ 1-oxidoreductase, EC 1.1.1.202
   H+ + NADH + Propanal ⇌ NAD + Optal  (cytosol)
   Genes: k141_456_376_1611 or k141_648_5800_4655

glycerol degradation III
1. Propane-1,3-diol:NAD+ 1-oxidoreductase, EC 1.1.1.202
   H+ + NADH + Propanal ⇌ NAD + Optal  (cytosol)
   Genes: k141_456_376_1611 or k141_648_5800_4655
2. propane-1,3-diol:NAD+ 1-oxidoreductase, EC 1.1.1.202
   NAD + 1,3-Propanediol ⇌ H+ + NADH + 3-Hydroxypropanal  (cytosol)
   Genes: k141_456_376_1611 or k141_648_5800_4655

pyruvate fermentation to ethanol III
1. Propane-1,3-diol:NAD+ 1-oxidoreductase, EC 1.1.1.202
   H+ + NADH + Propanal ⇌ NAD + Optal  (cytosol)
   Genes: k141_456_376_1611 or k141_648_5800_4655

3-methylbutanol biosynthesis (engineered)
1. Propane-1,3-diol:NAD+ 1-oxidoreductase, EC 1.1.1.202
   H+ + NADH + Propanal ⇌ NAD + Optal  (cytosol)
   Genes: k141_456_376_1611 or k141_648_5800_4655

pyruvate fermentation to isobutanol (engineered)
1. Propane-1,3-diol:NAD+ 1-oxidoreductase, EC 1.1.1.202
   H+ + NADH + Propanal ⇌ NAD + Optal  (cytosol)
   Genes: k141_456_376_1611 or k141_648_5800_4655

butanol and isobutanol biosynthesis (engineered)
1. Propane-1,3-diol:NAD+ 1-oxidoreductase, EC 1.1.1.202
   H+ + NADH + Propanal ⇌ NAD + Optal  (cytosol)
   Genes: k141_456_376_1611 or k141_648_5800_4655

L-lysine degradation IV
1. glutarate-semialdehyde:NAD+ oxidoreductase, EC 1.2.1.20
   H2O + NAD + 5-Oxopentanoate ⇌ 2 H+ + NADH + Glutarate  (cytosol)
   Genes: k141_285_1453_29

L-phenylalanine degradation II (anaerobic)
1. Phenylacetaldehyde:NAD+ oxidoreductase, EC 1.2.1.5
   H2O + NAD + alpha-Tolualdehyde ⇌ H+ + NADH + PACT  (cytosol)
   Genes: k141_285_1507_44

phenylethylamine degradation II
1. Phenylacetaldehyde:NAD+ oxidoreductase, EC 1.2.1.5
   H2O + NAD + alpha-Tolualdehyde ⇌ H+ + NADH + PACT  (cytosol)
   Genes: k141_285_1507_44

styrene degradation
1. Phenylacetaldehyde:NAD+ oxidoreductase, EC 1.2.1.5
   H2O + NAD + alpha-Tolualdehyde ⇌ H+ + NADH + PACT  (cytosol)
   Genes: k141_285_1507_44

phenylethanol degradation
1. Phenylacetaldehyde:NAD+ oxidoreductase, EC 1.2.1.5
   H2O + NAD + alpha-Tolualdehyde ⇌ H+ + NADH + PACT  (cytosol)
   Genes: k141_285_1507_44

glycine betaine biosynthesis I (Gram-negative bacteria)
1. p-cumic alcohol:NAD+ oxidoreductase, EC 1.2.1.8
   H2O + NAD + Betaine aldehyde → 2 H+ + NADH + BET  (cytosol)
   Genes: k141_285_1453_29
2. p-Cumic alcohol:NADP+ oxidoreductase, EC 1.2.1.8
   H2O + NADP + Betaine aldehyde ⇌ 2 H+ + NADPH + BET  (cytosol)
   Genes: k141_285_1453_29

choline degradation I
1. p-cumic alcohol:NAD+ oxidoreductase, EC 1.2.1.8
   H2O + NAD + Betaine aldehyde → 2 H+ + NADH + BET  (cytosol)
   Genes: k141_285_1453_29
2. p-Cumic alcohol:NADP+ oxidoreductase, EC 1.2.1.8
   H2O + NADP + Betaine aldehyde ⇌ 2 H+ + NADPH + BET  (cytosol)
   Genes: k141_285_1453_29

glycine betaine biosynthesis II (Gram-positive bacteria)
1. p-cumic alcohol:NAD+ oxidoreductase, EC 1.2.1.8
   H2O + NAD + Betaine aldehyde → 2 H+ + NADH + BET  (cytosol)
   Genes: k141_285_1453_29
2. p-Cumic alcohol:NADP+ oxidoreductase, EC 1.2.1.8
   H2O + NADP + Betaine aldehyde ⇌ 2 H+ + NADPH + BET  (cytosol)
   Genes: k141_285_1453_29

catechol degradation to 2-hydroxypentadienoate II
1. 2-Hydroxymuconate semialdehyde:NAD+ 6-oxidoreductase, EC 1.2.1.85
   H2O + NAD + 2-Hydroxymuconic semialdehyde ⇌ 2 H+ + NADH + 2-Hydroxymuconate  (cytosol)
   Genes: k141_285_1492_35

protocatechuate degradation III (para-cleavage pathway)
1. 2-Hydroxymuconate semialdehyde:NAD+ 6-oxidoreductase, EC 1.2.1.85
   H2O + NAD + 2-Hydroxymuconic semialdehyde ⇌ 2 H+ + NADH + 2-Hydroxymuconate  (cytosol)
   Genes: k141_285_1492_35

4-amino-3-hydroxybenzoate degradation
1. 2-Hydroxymuconate semialdehyde:NAD+ 6-oxidoreductase, EC 1.2.1.85
   H2O + NAD + 2-Hydroxymuconic semialdehyde ⇌ 2 H+ + NADH + 2-Hydroxymuconate  (cytosol)
   Genes: k141_285_1492_35

2,3-dihydroxybenzoate degradation
1. 2-Hydroxymuconate semialdehyde:NAD+ 6-oxidoreductase, EC 1.2.1.85
   H2O + NAD + 2-Hydroxymuconic semialdehyde ⇌ 2 H+ + NADH + 2-Hydroxymuconate  (cytosol)
   Genes: k141_285_1492_35

naphthalene degradation (aerobic)
1. salicylaldehyde:NAD+ oxidoreductase, EC 1.2.1.65
   H2O + NAD + Salicylaldehyde ⇌ 2 H+ + NADH + SALC  (cytosol)
   Genes: k141_285_1453_29

carbaryl degradation
1. salicylaldehyde:NAD+ oxidoreductase, EC 1.2.1.65
   H2O + NAD + Salicylaldehyde ⇌ 2 H+ + NADH + SALC  (cytosol)
   Genes: k141_285_1453_29

L-histidine biosynthesis
1. L-Histidinol-phosphate phosphohydrolase, EC 3.1.3.15
   H2O + L-histidinol-phosphate → Phosphate + L-Histidinol  (cytosol)
   Genes: k141_966_5280_6113

L-arginine degradation VIII (arginine oxidase pathway)
1. 4-Guanidinobutanal:NAD+ 1-oxidoreductase, EC 1.2.1.54
   H2O + NAD + 4-Guanidinobutanal ⇌ 2 H+ + NADH + 4-Guanidinobutanoate  (cytosol)
   Genes: k141_285_1492_35

L-arginine degradation IX (arginine:pyruvate transaminase pathway)
1. 4-Guanidinobutanal:NAD+ 1-oxidoreductase, EC 1.2.1.54
   H2O + NAD + 4-Guanidinobutanal ⇌ 2 H+ + NADH + 4-Guanidinobutanoate  (cytosol)
   Genes: k141_285_1492_35

4-nitrotoluene degradation II
1. 2-Aminomuconate semialdehyde:NAD+ 6-oxidoreductase, EC 1.2.1.32
   H2O + NAD + 2-Aminomuconate semialdehyde ⇌ 3 H+ + NADH + o-Aminomuconate  (cytosol)
   Genes: k141_285_1453_29
2. 2-hydroxy-5-methyl-cis,cis-muconic semialdehyde:NAD+ 6-oxidoreductase, EC 1.2.1.32
   H2O + NAD + 2-Hydroxy-5-methyl-cis,cis-muconic semialdehyde ⇌ 2 H+ + NADH + 2-Hydroxy-5-methyl-cis,cis-muconate  (cytosol)
   Genes: k141_285_1453_29

4-chloronitrobenzene degradation
1. 2-Aminomuconate semialdehyde:NAD+ 6-oxidoreductase, EC 1.2.1.32
   H2O + NAD + 2-Aminomuconate semialdehyde ⇌ 3 H+ + NADH + o-Aminomuconate  (cytosol)
   Genes: k141_285_1453_29
2. 2-hydroxy-5-methyl-cis,cis-muconic semialdehyde:NAD+ 6-oxidoreductase, EC 1.2.1.32
   H2O + NAD + 2-Hydroxy-5-methyl-cis,cis-muconic semialdehyde ⇌ 2 H+ + NADH + 2-Hydroxy-5-methyl-cis,cis-muconate  (cytosol)
   Genes: k141_285_1453_29

2-amino-3-carboxymuconate semialdehyde degradation to 2-hydroxypentadienoate
1. 2-Aminomuconate semialdehyde:NAD+ 6-oxidoreductase, EC 1.2.1.32
   H2O + NAD + 2-Aminomuconate semialdehyde ⇌ 3 H+ + NADH + o-Aminomuconate  (cytosol)
   Genes: k141_285_1453_29
2. 2-hydroxy-5-methyl-cis,cis-muconic semialdehyde:NAD+ 6-oxidoreductase, EC 1.2.1.32
   H2O + NAD + 2-Hydroxy-5-methyl-cis,cis-muconic semialdehyde ⇌ 2 H+ + NADH + 2-Hydroxy-5-methyl-cis,cis-muconate  (cytosol)
   Genes: k141_285_1453_29

2-aminophenol degradation
1. 2-Aminomuconate semialdehyde:NAD+ 6-oxidoreductase, EC 1.2.1.32
   H2O + NAD + 2-Aminomuconate semialdehyde ⇌ 3 H+ + NADH + o-Aminomuconate  (cytosol)
   Genes: k141_285_1453_29
2. 2-hydroxy-5-methyl-cis,cis-muconic semialdehyde:NAD+ 6-oxidoreductase, EC 1.2.1.32
   H2O + NAD + 2-Hydroxy-5-methyl-cis,cis-muconic semialdehyde ⇌ 2 H+ + NADH + 2-Hydroxy-5-methyl-cis,cis-muconate  (cytosol)
   Genes: k141_285_1453_29

L-leucine degradation I
1. 3-Methylcrotonoyl-CoA:carbon-dioxide ligase (ADP-forming), EC 6.4.1.4
   ATP + H2CO3 + Dimethylacryloyl-CoA → Phosphate + H+ + ADP + 3-Methylglutaconyl-CoA  (cytosol)
   Genes: k141_761_2385_3713

ISOBILE-BIOSYN
1. 3alpha-Hydroxy-5beta-cholanate:NAD+ oxidoreductase, EC 1.1.1.52
   NAD + Lithocholate ⇌ H+ + NADH + 3-Oxo-5beta-cholanate  (cytosol)
   Genes: k141_680_9708_11288
2. 3alpha-hydroxycholanate dehydrogenase (NAD+) utilizing DCA, EC 1.1.1.52
   NAD + Deoxycholate ⇌ H+ + NADH + (5beta,12alpha)-12-hydroxy-3-oxocholan-24-oate  (cytosol)
   Genes: k141_680_9708_11288

protocatechuate degradation I (meta-cleavage pathway)
1. 5-carboxymethyl-2-hydroxymuconic-semialdehyde:NAD+ oxidoreductase, EC 1.2.1.60
   H2O + NAD + 5-Carboxymethyl-2-hydroxymuconic semialdehyde ⇌ 2 H+ + NADH + 5-Carboxymethyl-2-hydroxymuconate  (cytosol)
   Genes: k141_285_1453_29

L-arginine degradation II (AST pathway)
1. N-succinyl-L-glutamate 5-semialdehyde:NAD+ oxidoreductase, EC 1.2.1.71
   H2O + NAD + N-Succinyl-L-glutamate 5-semialdehyde ⇌ 2 H+ + NADH + N-Succinyl-L-glutamate  (cytosol)
   Genes: k141_285_1480_38

proline to cytochrome bo oxidase electron transfer
1. L-erythro-4-Hydroxyglutamate:NAD+ oxidoreductase, EC 1.2.1.88, 1.5.1.12
   2 H+ + NADH + 4-Hydroxy-L-glutamate ⇌ H2O + NAD + L-4-Hydroxyglutamatesemialdehyde  (cytosol)
   Genes: k141_285_1453_29

(5R)-carbapenem carboxylate biosynthesis
1. L-erythro-4-Hydroxyglutamate:NAD+ oxidoreductase, EC 1.2.1.88, 1.5.1.12
   2 H+ + NADH + 4-Hydroxy-L-glutamate ⇌ H2O + NAD + L-4-Hydroxyglutamatesemialdehyde  (cytosol)
   Genes: k141_285_1453_29

cyclohexanol degradation
1. 6-Oxohexanoate:NADP oxidoreductase, EC 1.2.1.63
   H2O + NADP + 6-Oxohexanoate ⇌ 2 H+ + NADPH + Adipate  (cytosol)
   Genes: k141_285_1453_29

nylon-6 oligomer degradation
1. 6-Oxohexanoate:NADP oxidoreductase, EC 1.2.1.63
   H2O + NADP + 6-Oxohexanoate ⇌ 2 H+ + NADPH + Adipate  (cytosol)
   Genes: k141_285_1453_29

4-toluenesulfonate degradation I
1. 4-(hydroxymethyl)benzenesulfonate:NAD+ oxidoreductase, EC 1.1.1.257
   NAD + 4-Sulfobenzyl alcohol ⇌ H+ + NADH + 4-Sulfobenzaldehyde  (cytosol)
   Genes: k141_285_1453_29
2. 4-formylbenzenesulfonate:NAD+ oxidoreductase, EC 1.2.1.62
   H2O + NAD + 4-Sulfobenzaldehyde ⇌ 2 H+ + NADH + 4-Sulfobenzoate  (cytosol)
   Genes: k141_285_1453_29

PYR-TO-BUT-NADPH
1. (S)-3-Hydroxybutanoyl-CoA:NADP+ oxidoreductase, EC 1.1.1.36
   2 H+ + NADPH + Acetoacetyl-CoA → NADP + 3-Hydroxybutanoyl-CoA  (cytosol)
   Genes: k141_516_10583_11326

4-coumarate degradation (anaerobic)
1. vanillin:NAD oxidoreductase, EC 1.2.1.67
   H2O + NAD + Vanillin → 2 H+ + NADH + Vanillate  (cytosol)
   Genes: k141_285_1453_29
2. Vanillin: NAD oxidoreductase (34dhbald), EC 1.2.1.67
   H2O + NAD + Protocatechualdehyde ⇌ H+ + NADH + Protocatechuate  (cytosol)
   Genes: k141_285_1453_29

vanillin and vanillate degradation I
1. vanillin:NAD oxidoreductase, EC 1.2.1.67
   H2O + NAD + Vanillin → 2 H+ + NADH + Vanillate  (cytosol)
   Genes: k141_285_1453_29
2. Vanillin: NAD oxidoreductase (34dhbald), EC 1.2.1.67
   H2O + NAD + Protocatechualdehyde ⇌ H+ + NADH + Protocatechuate  (cytosol)
   Genes: k141_285_1453_29

vanillin and vanillate degradation II
1. vanillin:NAD oxidoreductase, EC 1.2.1.67
   H2O + NAD + Vanillin → 2 H+ + NADH + Vanillate  (cytosol)
   Genes: k141_285_1453_29
2. Vanillin: NAD oxidoreductase (34dhbald), EC 1.2.1.67
   H2O + NAD + Protocatechualdehyde ⇌ H+ + NADH + Protocatechuate  (cytosol)
   Genes: k141_285_1453_29

4-coumarate degradation (aerobic)
1. vanillin:NAD oxidoreductase, EC 1.2.1.67
   H2O + NAD + Vanillin → 2 H+ + NADH + Vanillate  (cytosol)
   Genes: k141_285_1453_29
2. Vanillin: NAD oxidoreductase (34dhbald), EC 1.2.1.67
   H2O + NAD + Protocatechualdehyde ⇌ H+ + NADH + Protocatechuate  (cytosol)
   Genes: k141_285_1453_29

trans-caffeate degradation (aerobic)
1. vanillin:NAD oxidoreductase, EC 1.2.1.67
   H2O + NAD + Vanillin → 2 H+ + NADH + Vanillate  (cytosol)
   Genes: k141_285_1453_29
2. Vanillin: NAD oxidoreductase (34dhbald), EC 1.2.1.67
   H2O + NAD + Protocatechualdehyde ⇌ H+ + NADH + Protocatechuate  (cytosol)
   Genes: k141_285_1453_29

sulfoacetaldehyde degradation II
1. sulfoacetaldehyde:NAD+ oxidoreductase, EC 1.2.1.73
   H2O + NAD + Sulfoacetaldehyde ⇌ 2 H+ + NADH + Sulfoacetate  (cytosol)
   Genes: k141_285_1453_29

candicidin biosynthesis
1. Acetyl-CoA carbon-dioxide ligase, EC 2.1.3.15
   Acetyl-CoA + carboxybiotin → Malonyl-CoA + BIOT  (cytosol)
   Genes: k141_761_5039_5821 and k141_761_4082_4912
2. Acetyl-CoA:carbon-dioxide ligase (ADP-forming), EC 2.1.3.15
   Acetyl-CoA + Carboxybiotin-carboxyl-carrier protein → Malonyl-CoA + Holo-[carboxylase]  (cytosol)
   Genes: k141_761_5039_5821 and k141_761_4082_4912

mycobactin biosynthesis
1. Malonyl-CoA:[acyl-carrier-protein] S-malonyltransferase, EC 2.3.1.39
   Malonyl-CoA + ACP → CoA + Malonyl-acyl-carrierprotein-  (cytosol)
   Genes: k141_111_971_2344 or k141_460_4377_2974 or k141_516_10583_11326 or k141_516_9561_10490

mupirocin biosynthesis
1. Malonyl-CoA:[acyl-carrier-protein] S-malonyltransferase, EC 2.3.1.39
   Malonyl-CoA + ACP → CoA + Malonyl-acyl-carrierprotein-  (cytosol)
   Genes: k141_111_971_2344 or k141_460_4377_2974 or k141_516_10583_11326 or k141_516_9561_10490

bryostatin biosynthesis
1. Malonyl-CoA:[acyl-carrier-protein] S-malonyltransferase, EC 2.3.1.39
   Malonyl-CoA + ACP → CoA + Malonyl-acyl-carrierprotein-  (cytosol)
   Genes: k141_111_971_2344 or k141_460_4377_2974 or k141_516_10583_11326 or k141_516_9561_10490

pederin biosynthesis
1. Malonyl-CoA:[acyl-carrier-protein] S-malonyltransferase, EC 2.3.1.39
   Malonyl-CoA + ACP → CoA + Malonyl-acyl-carrierprotein-  (cytosol)
   Genes: k141_111_971_2344 or k141_460_4377_2974 or k141_516_10583_11326 or k141_516_9561_10490

PWY-8438
1. Malonyl-CoA:[acyl-carrier-protein] S-malonyltransferase, EC 2.3.1.39
   Malonyl-CoA + ACP → CoA + Malonyl-acyl-carrierprotein-  (cytosol)
   Genes: k141_111_971_2344 or k141_460_4377_2974 or k141_516_10583_11326 or k141_516_9561_10490

L-selenocysteine biosynthesis I (bacteria)
1. L-Serine:tRNA(Ser) ligase (AMP-forming), EC 6.1.1.11
   ATP + L-Serine + tRNA(Ser) ⇌ PPi + 2 H+ + AMP + L-Seryl-tRNA(Ser)  (cytosol)

queuosine biosynthesis
1. tRNA-guanine:queuine tRNA-ribosyltransferase, EC 2.4.2.29
   Base Q + tRNA guanine ⇌ H+ + Guanine + tRNA queuine  (cytosol)
   Genes: k141_516_5714_6823

queuosine biosynthesis III (queuosine salvage)
1. tRNA-guanine:queuine tRNA-ribosyltransferase, EC 2.4.2.29
   Base Q + tRNA guanine ⇌ H+ + Guanine + tRNA queuine  (cytosol)
   Genes: k141_516_5714_6823

tetrapyrrole biosynthesis I (from glutamate)
1. L-Glutamate:tRNA(Glu) ligase (AMP-forming), EC 6.1.1.24
   ATP + L-Glutamate + tRNA-Glu → PPi + H+ + AMP + L-Glutamyl-tRNA-Glu  (cytosol)
   Genes: k141_875_1612_65

polymyxin resistance
1. UDP-4-deoxy-4-formamido-L-arabinose:undecaprenyl-phosphate 4-deoxy-4-formamido-L-arabinosyltransferase, EC 2.4.2.53, 2.7.8.30
   H+ + Undecaprenylphosphate + UDP-L-Ara4FN ⇌ UDP + Undecaprenyl phosphate alpha-L-Ara4FN  (cytosol)
   Genes: k141_236_6734_7624

succinate fermentation to butanoate
1. succinate-semialdehyde:NADP+ oxidoreductase (CoA-acylating), EC 1.2.1.76
   H+ + NADPH + Succinyl-CoA ⇌ CoA + NADP + 4-Oxobutanoate  (cytosol)
   Genes: k141_81_4809_6077

crotonyl-CoA/ethylmalonyl-CoA/hydroxybutyryl-CoA cycle (engineered)
1. succinate-semialdehyde:NADP+ oxidoreductase (CoA-acylating), EC 1.2.1.76
   H+ + NADPH + Succinyl-CoA ⇌ CoA + NADP + 4-Oxobutanoate  (cytosol)
   Genes: k141_81_4809_6077

hydrogen production I
1. electron bifurcating hydrogenase (NAD, ferredoxin), EC 1.12.1.4
   3 H+ + NADH + 2 Reducedferredoxin → NAD + 2 Oxidizedferredoxin + 2 H2  (cytosol)
   Genes: k141_248_2473_797 and k141_248_5784_3940

L-alanine biosynthesis III
1. RXN-9787, EC 2.8.1.7
   L-Cysteine + a [ThiI sulfur-carrier protein]-L-cysteine → L-Alanine + a ThiI persulfide  (cytosol)
   Genes: k141_647_6760_5675 or k141_680_12225_11299
2. RXN-9788, EC 2.8.1.7
   2 Reducedferredoxin + a ThiI persulfide + Adenylated-ThiS-Proteins → AMP + 2 Oxidizedferredoxin + a [ThiI sulfur-carrier protein]-L-cysteine + C-terminal Gly-NH-CH(2)-C(O)SH residue  (cytosol)
   Genes: k141_647_6760_5675 or k141_680_12225_11299

molybdopterin biosynthesis
1. RXN-9787, EC 2.8.1.7
   L-Cysteine + a [ThiI sulfur-carrier protein]-L-cysteine → L-Alanine + a ThiI persulfide  (cytosol)
   Genes: k141_647_6760_5675 or k141_680_12225_11299
2. RXN-9788, EC 2.8.1.7
   2 Reducedferredoxin + a ThiI persulfide + Adenylated-ThiS-Proteins → AMP + 2 Oxidizedferredoxin + a [ThiI sulfur-carrier protein]-L-cysteine + C-terminal Gly-NH-CH(2)-C(O)SH residue  (cytosol)
   Genes: k141_647_6760_5675 or k141_680_12225_11299

[2Fe-2S] iron-sulfur cluster biosynthesis
1. RXN-9787, EC 2.8.1.7
   L-Cysteine + a [ThiI sulfur-carrier protein]-L-cysteine → L-Alanine + a ThiI persulfide  (cytosol)
   Genes: k141_647_6760_5675 or k141_680_12225_11299
2. RXN-9788, EC 2.8.1.7
   2 Reducedferredoxin + a ThiI persulfide + Adenylated-ThiS-Proteins → AMP + 2 Oxidizedferredoxin + a [ThiI sulfur-carrier protein]-L-cysteine + C-terminal Gly-NH-CH(2)-C(O)SH residue  (cytosol)
   Genes: k141_647_6760_5675 or k141_680_12225_11299

tRNA-uridine 2-thiolation and selenation (bacteria)
1. RXN-9787, EC 2.8.1.7
   L-Cysteine + a [ThiI sulfur-carrier protein]-L-cysteine → L-Alanine + a ThiI persulfide  (cytosol)
   Genes: k141_647_6760_5675 or k141_680_12225_11299
2. RXN-9788, EC 2.8.1.7
   2 Reducedferredoxin + a ThiI persulfide + Adenylated-ThiS-Proteins → AMP + 2 Oxidizedferredoxin + a [ThiI sulfur-carrier protein]-L-cysteine + C-terminal Gly-NH-CH(2)-C(O)SH residue  (cytosol)
   Genes: k141_647_6760_5675 or k141_680_12225_11299

bis(guanylyl molybdopterin) cofactor sulfurylation
1. RXN-9787, EC 2.8.1.7
   L-Cysteine + a [ThiI sulfur-carrier protein]-L-cysteine → L-Alanine + a ThiI persulfide  (cytosol)
   Genes: k141_647_6760_5675 or k141_680_12225_11299
2. RXN-9788, EC 2.8.1.7
   2 Reducedferredoxin + a ThiI persulfide + Adenylated-ThiS-Proteins → AMP + 2 Oxidizedferredoxin + a [ThiI sulfur-carrier protein]-L-cysteine + C-terminal Gly-NH-CH(2)-C(O)SH residue  (cytosol)
   Genes: k141_647_6760_5675 or k141_680_12225_11299

cytidylyl molybdenum cofactor sulfurylation
1. RXN-9787, EC 2.8.1.7
   L-Cysteine + a [ThiI sulfur-carrier protein]-L-cysteine → L-Alanine + a ThiI persulfide  (cytosol)
   Genes: k141_647_6760_5675 or k141_680_12225_11299
2. RXN-9788, EC 2.8.1.7
   2 Reducedferredoxin + a ThiI persulfide + Adenylated-ThiS-Proteins → AMP + 2 Oxidizedferredoxin + a [ThiI sulfur-carrier protein]-L-cysteine + C-terminal Gly-NH-CH(2)-C(O)SH residue  (cytosol)
   Genes: k141_647_6760_5675 or k141_680_12225_11299